One subsystem of LPL_RA9 (Devlin-Moyer/macaw), a genome-scale metabolic model of Lactiplantibacillus plantarum WCFS1: 4 reactions and 4 genes.

- alpha-D-glucopyranose 1-phosphate <=> D-glucose-6-phosphate in the system. alpha-phosphoglucomutase (EC 5.4.2.2), encoded by lp_0764.
- D-glucose-6-phosphate <=> beta-D-fructofuranose 6-phosphate in the system. phosphoglucose isomerase;glucose-6-phosphate isomerase;Glucose-6-phosphate isomerase;glucose 6-phosphate isomerase;phosphohexose isomerase (EC 5.3.1.9), encoded by lp_2502.
- ATP + D-Glucose => ADP + D-glucose-6-phosphate + H+ in the system. alpha-D-glucopyranose 6-kinase;ATP:D-glucose 6-phosphotransferase;glucokinase;hexokinase (EC 2.7.1.1, 2.7.1.2), encoded by lp_1573.
- alpha-D-glucopyranose 1-phosphate + H+ + UTP <=> UDP-alpha-D-glucose + diphosphate in the system. UDP-glucose pyrophosphorylase;UTP-glucose-1-phosphate uridylyltransferase;UTP:glucose-1-phosphate uridylyltransferase;UDP-galactose/glucose pyrophosphorylase;UDP-D-glucose pyrophosphorylase;UTP--glucose-1-phosphate uridylyltransferase;UTPmdashglucose-1-phosphate uridylyltransferase (EC 2.7.7.64, 2.7.7.9), encoded by lp_0757. PMID 16829585.

Genes: lp_0764, lp_2502, lp_1573, lp_0757

Subsystem: sucrose biosynthesis II